One subsystem of Path2Models BMID000000140481, a genome-scale metabolic model of Xanthobacter autotrophicus (strain ATCC BAA-1158 / Py2): 8 reactions and 21 genes.
The model assigns no subsystems; reactions are grouped by the KEGG pathway of their KEGG reaction, so a group may be only a fragment of its pathway. Arrows are two-way because the pipeline did not curate directions.

1. ATP:D-glucose 6-phosphotransferase, EC 2.7.1.1, 2.7.1.2
   H(+) + beta-D-glucose 6-phosphate(2-) + ADP <-> ATP + D-glucopyranose  (intracellular)
   Genes: Xaut_2047 or Xaut_4319

2. dTDP-6-deoxy-L-talose:NADP+ 4-oxidoreductase, EC 1.1.1.133, 1.1.1.134
   H(+) + dTDP-4-dehydro-6-deoxy-L-mannose(2-) + NADPH <-> NADP(+) + dTDP-6-deoxy-beta-L-mannose  (intracellular)
   Genes: Xaut_3546 or Xaut_3555 or MetaCyc_GHS6_3586_MONOMER or MetaCyc_GHS6_3595_MONOMER

3. dTDP-4-dehydro-6-deoxy-D-glucose 3,5-epimerase, EC 5.1.3.13
   dTDP-4-dehydro-6-deoxy-L-mannose(2-) <-> dTDP-4-dehydro-6-deoxy-alpha-D-glucose  (intracellular)
   Genes: Xaut_3548 or Xaut_3553 or MetaCyc_GHS6_3588_MONOMER or MetaCyc_GHS6_3593_MONOMER

4. dTDPglucose 4,6-hydro-lyase, EC 4.2.1.46
   H2O + dTDP-4-dehydro-6-deoxy-alpha-D-glucose <-> dTDP-alpha-D-glucose  (intracellular)
   Genes: Xaut_3554 or MetaCyc_GHS6_3594_MONOMER

5. dTTP:alpha-D-glucose-1-phosphate thymidylyltransferase, EC 2.7.7.24, 2.7.7.33
   H(+) + diphosphate(3-) + dTDP-alpha-D-glucose <-> H(+) + dTTP(3-) + alpha-D-glucose 1-phosphate(2-)  (intracellular)
   Genes: Xaut_3556 or MetaCyc_GHS6_3596_MONOMER

6. alpha-D-Glucose 1-phosphate 1,6-phosphomutase, EC 5.4.2.2, 5.4.2.5
   beta-D-glucose 6-phosphate(2-) <-> alpha-D-glucose 1-phosphate(2-)  (intracellular)
   Genes: Xaut_1929

7. 1D-myo-inositol-3-phosphate lyase (isomerizing), EC 5.5.1.4
   beta-D-glucose 6-phosphate(2-) <-> 1D-myo-inositol 3-phosphate(2-)  (intracellular)

8. 1D-myo-Inositol 3-phosphate phosphohydrolase, EC 3.1.3.25
   H2O + 1D-myo-inositol 3-phosphate(2-) <-> myo-inositol + phosphate  (intracellular)
   Genes: Xaut_1485 or Xaut_2818 or Xaut_3055 or MetaCyc_GHS6_1499_MONOMER or MetaCyc_GHS6_1937_MONOMER or MetaCyc_GHS6_3568_MONOMER

Subsystem: Streptomycin biosynthesis